One subsystem of mcadre_results (LewisLabUCSD/iCHO3K), a genome-scale metabolic model of Homo sapiens: 12 reactions and 17 genes.

1. Se-Adenosylselenohomocysteine hydrolase, EC 3.3.1.1
   H2O + Se-Adenosylselenohomocysteine => Adenosine + Selenohomocysteine  (cytosol)
   Genes: (AHCYL2) or (AHCY) or (AHCYL1) or (AHCYL1)

2. selanocystathionine beta-synthase, EC 4.2.1.22
   Selenohomocysteine + L-Serine => H2O + Selenocystathionine  (cytosol)
   Genes: CBS

3. selanocystathionine g-lyase, EC 4.4.1.1
   H2O + Selenocystathionine => 2-Oxobutanoate + Ammonium + Selenocysteine  (cytosol)
   Genes: (CTH) or (CTH)

4. selenocysteine lyase
   Dithiothreitol + Selenocysteine => L-Alanine + Oxidized dithiothreitol + H+ + Selenide  (cytosol)
   Genes: SCLY

5. Selenophosphate synthase, EC 2.7.9.3
   ATP + H2O + Selenide => AMP + Phosphate + Selenophosphate  (cytosol)
   Genes: (SEPHS1) or (SEPHS2)

6. selenocysteine lyase
   Pyridoxine 5'-phosphate + Selenocysteine => L-Alanine + H+ + Pyridoxal 5'-phosphate + Selenide  (cytosol)
   Genes: SCLY

7. Se-adenosyl-seleno-L-homocysteine nuclear transport
   Se-Adenosylselenohomocysteine [cytosol] <=> Se-Adenosylselenohomocysteine [nucleus]

8. selenate adenylyltransferase, EC 2.7.7.4
   ATP + H+ + Selenate => Adenylylselenate + Diphosphate  (cytosol)
   Genes: (PAPSS1) or (PAPSS2)

9. adenylyl-selenate kinase, EC 2.7.1.25
   Adenylylselenate + ATP => 3'-Phosphoadenylylselenate + ADP + H+  (cytosol)
   Genes: (PAPSS1) or (PAPSS2)

10. selenomethionine adenosyltransferase, EC 2.5.1.6
   ATP + H2O + Selenomethionine => Phosphate + Diphosphate + Se-Adenosylselenomethionine  (cytosol)
   Genes: (MAT1A) or (MAT2B and MAT2A) or (MAT2B and MAT2A)

11. Se-adenosyl-seleno-L-methionine nuclear transport
   Se-Adenosylselenomethionine [cytosol] <=> Se-Adenosylselenomethionine [nucleus]

12. DNA (cytosine-5-)-methyltransferase, nucleus
   DNA + Se-Adenosylselenomethionine => DNA 5-methylcytosine + H+ + Se-Adenosylselenohomocysteine  (nucleus)
   Genes: (TRDMT1) or (DNMT3A) or (TRDMT1) or (TRDMT1) or (DNMT3A) or (DNMT3B) or (TRDMT1) or (DNMT3B) or (DNMT3B) or (DNMT3A) or (DNMT1) or (TRDMT1) or (DNMT3B) or (DNMT3A) or (TRDMT1)

Genes: PAPSS1, PAPSS2, TRDMT1, DNMT3A, DNMT3B, DNMT1, AHCYL2, AHCY, AHCYL1, SCLY, CTH, CBS, MAT1A, MAT2B, MAT2A, SEPHS1, SEPHS2

Subsystem: Selenoamino acid metabolism